One subsystem of Lactobacillus plantarum strain E2C2 (Tjmoutinho/Lactobacillus), a genome-scale metabolic model of Lactiplantibacillus plantarum: 6 reactions and 7 genes.
The model file names no subsystems; reactions are grouped by the subsystem or pathway that their identifiers have in BiGG, VMH, KEGG or MetaCyc, so a group may be only a fragment of its pathway.

- Tartrate -> H2O + Oxaloacetate in the cytosol. (R,R)-tartrate hydro-lyase (oxaloacetate-forming) (EC 4.2.1.32), encoded by 1590_._193_._peg_._2189 or 1590_._193_._peg_._2188.
- NADP + Glycolate <-> NADPH + Glyoxalate + H+ in the cytosol. Glycolate:NADP+ oxidoreductase (EC 1.1.1.26, 1.1.1.79), encoded by 1590_._193_._peg_._804 and 1590_._193_._peg_._804.
- NAD + Glycolate <-> NADH + Glyoxalate + H+ in the cytosol. Glycolate:NAD+ oxidoreductase (EC 1.1.1.26, 1.1.1.29, 1.1.99.14), encoded by (1590_._193_._peg_._804 and 1590_._193_._peg_._804) or 1590_._193_._peg_._804.
- NAD + Glycine + Tetrahydrofolate <-> NADH + CO2 + NH3 + 5-10-Methylenetetrahydrofolate in the cytosol. glycine synthase (EC 1.4.4.2, 1.8.1.4, 2.1.2.10), encoded by 1590_._193_._peg_._2738.
- O2 + Glycolate -> H2O2 + Glyoxalate in the cytosol. Glycolate:oxygen 2-oxidoreductase (EC 1.1.3.15), encoded by 1590_._193_._peg_._381.
- H+ + Hydroxypyruvate <-> CO2 + Glycolaldehyde in the cytosol. hydroxypyruvate carboxy-lyase (glycolaldehyde-forming) (EC 4.1.1.40), encoded by 1590_._193_._peg_._1383 or 1590_._193_._peg_._1770.

Subsystem: Glyoxylate and dicarboxylate metabolism